Cysteine and methionine metabolism in an organism or community that the file does not name
Subsystem of M_xanthus_V4_efflux_P_Caulobacter (BondonMickael/M_xanthus-E_coli-Predation), a genome-scale metabolic model of an organism or community that the file does not name. It holds 22 reactions and 37 genes.
The model file names no subsystems; reactions are grouped by the subsystem or pathway that their identifiers have in BiGG, VMH, KEGG or MetaCyc, so a group may be only a fragment of its pathway.

1. acetyl-CoA:L-serine O-acetyltransferase [c] (rxn00423_c), EC 2.3.1.30
   Acetyl-CoA + L-Serine <=> O-Acetyl-L-serine + CoA  (cytosol)
   Genes: MXAN_3261 and MXAN_7449 and MXAN_1572
   Rhea 24563; KEGG R00586; MetaNetX MNXR104275

2. O3-acetyl-L-serine:hydrogen-sulfide 2-amino-2-carboxyethyltransferase [c] (rxn00649_c), EC 2.5.1.47, 2.5.1.65
   O-Acetyl-L-serine + H2S => Acetate + L-Cysteine  (cytosol)
   Genes: MXAN_1571 and MXAN_0992
   Rhea 14832; KEGG R00897; MetaNetX MNXR97007

3. O-Acetyl-L-homoserine succinate-lyase (adding cysteine) (rxn02302_c), EC 2.5.1.48
   O-Acetyl-L-homoserine + L-Cysteine <=> Cystathionine + Acetate + H+  (cytosol)
   Genes: MXAN_0970
   Rhea 30934; KEGG R03217; MetaNetX MNXR95637, MNXR134353

4. L-Cysteine hydrogen-sulfide-lyase (deaminating; pyruvate-forming) [c] (rxn00566_c), EC 4.4.1.28, 4.1.99.1, 4.4.1.8, 4.4.1.1
   L-Cysteine + H2O => H2S + H+ + NH3 + Pyruvate  (cytosol)
   Genes: MXAN_2035
   Rhea 24932, 24934; KEGG R00782; MetaNetX MNXR96994

5. O4-succinyl-L-homoserine:hydrogen sulfide S-(3-amino-3-carboxypropyl)transferase [c] (rxn05957_c), EC 2.5.1.-, 2.5.1.48
   H2S + O-Succinyl-L-homoserine <=> Homocysteine + Succinate  (cytosol)
   Genes: MXAN_0970 or (MXAN_1955 and MXAN_1966)
   Rhea 27829; KEGG R01288; MetaNetX MNXR138828, MNXR104382

6. 5-Methyltetrahydrofolate:L-homocysteine S-methyltransferase (rxn00693_c), EC 2.1.1.13
   5-Methyltetrahydrofolate + Homocysteine <=> L-Methionine + Tetrahydrofolate  (cytosol)
   Genes: MXAN_1971
   Rhea 11175, 11173; KEGG R00946; MetaNetX MNXR139019, MNXR141853

7. ATP:L-methionine S-adenosyltransferase [c] (rxn00126_c), EC 2.5.1.6
   ATP + H2O + L-Methionine => S-Adenosyl-L-methionine + Phosphate + PPi  (cytosol)
   Genes: MXAN_6517
   Rhea 21083, 21081; KEGG R00177; MetaNetX MNXR101407

8. [S-adenosyl-L-methionine carboxy-lyase [(5-deoxy-5-adenosyl)(3-aminopropyl)methylsulfonium-forming]] (rxn00127_c), EC 4.1.1.50
   S-Adenosyl-L-methionine + H+ <=> S-Adenosylmethioninamine + CO2  (cytosol)
   Genes: xx

9. S-Adenosylmethioninamine:putrescine 3-aminopropyltransferase (rxn01406_c), EC 2.5.1.16
   S-Adenosylmethioninamine + Putrescine => 5-Methylthioadenosine + H+ + Spermidine  (cytosol)
   Genes: (MXAN_5093 and MXAN_1183) or (MXAN_5122 and MXAN_2295 and MXAN_5481 and MXAN_6241 and MXAN_6344)
   Rhea 12724; KEGG R01920; MetaNetX MNXR95860

10. S-methyl-5'-thioadenosine:phosphate S-methyl-5-thio-alpha-D-ribosyl-transferase [c] (rxn01022_c), EC 2.4.2.28
   5-Methylthioadenosine + Phosphate <=> methylthioribose-1-phosphate + Adenine  (cytosol)
   Genes: MXAN_5935 and MXAN_6386
   Rhea 11853, 11855; KEGG R01402; MetaNetX MNXR101745

11. 5-Methylthio-5-deoxy-D-ribose-1-phosphate ketol-isomerase (rxn03057_c), EC 5.3.1.23
   methylthioribose-1-phosphate <=> methylthioribulose-1-phosphate  (cytosol)
   Genes: MXAN_6385
   Rhea 19992, 19990; KEGG R04420; MetaNetX MNXR101759

12. L-methionine:oxidized-thioredoxin S-oxidoreductase (rxn06077_c), EC 1.8.4.14, 1.8.4.13
   H2O + L-Methionine + trdox <=> L-Methionine S-oxide + trdrd  (cytosol)
   Genes: (MXAN_6864 and MXAN_7060) or MXAN_3336
   KEGG R02025; MetaNetX MNXR101484

13. O-acetyl-L-homoserine acetate-lyase (L-homocysteine forming) [c] (rxn06078_c)
   O-Acetyl-L-homoserine + trdrd + H2S2O3 => Acetate + H+ + Homocysteine + Sulfite + trdox  (cytosol)
   Genes: MXAN_1955 and MXAN_1966
   KEGG R02026; MetaNetX MNXR95622, MNXR138033

14. S-Adenosyl-L-homocysteine hydrolase (rxn00141_c), EC 3.3.1.1
   S-Adenosyl-homocysteine + H2O <=> Adenosine + Homocysteine  (cytosol)
   Genes: MXAN_6516 and MXAN_1246
   Rhea 21711; KEGG R00192; MetaNetX MNXR95492, MNXR138021

15. 2-keto-4-methylthiobutyrate transamination (rxn05108_c), EC 2.6.1.5, 2.6.1.57
   4-methylthio 2-oxobutyrate + L-Glutamate <=> 2-Oxoglutarate + L-Methionine  (cytosol)
   Genes: MXAN_3751
   Rhea 25799; KEGG R07396; MetaNetX MNXR95923

16. L-Cysteine:2-oxoglutarate aminotransferase (rxn00647_c), EC 2.6.1.1, 2.6.1.3
   2-Oxoglutarate + L-Cysteine <=> L-Glutamate + Mercaptopyruvate  (cytosol)
   Genes: MXAN_3386 and MXAN_1407 and MXAN_1123 and MXAN_1746 and MXAN_0556 and MXAN_1600 and MXAN_0531 and MXAN_3751
   Rhea 17444; KEGG R00895; MetaNetX MNXR96990

17. L-Cysteate:2-oxoglutarate aminotransferase (rxn01757_c), EC 2.6.1.1
   L-Cysteate + 2-Oxoglutarate <=> 3-Sulfopyruvate + L-Glutamate  (cytosol)
   Genes: MXAN_3386 and MXAN_1407 and MXAN_1123 and MXAN_1746 and MXAN_0556 and MXAN_1600 and MXAN_0531 and MXAN_3751
   KEGG R02433; MetaNetX MNXR95161

18. O-Succinyl-L-homoserine succinate-lyase (deaminating; 2-oxobutanoate-forming) [c] (rxn00740_c), EC 2.5.1.48, 4.3.1.-
   H2O + O-Succinyl-L-homoserine <=> 2-Oxobutyrate + H+ + NH3 + Succinate  (cytosol)
   Genes: MXAN_0970
   KEGG R00999; MetaNetX MNXR104384

19. O-Succinyl-L-homoserine succinate-lyase (adding cysteine) [c] (rxn15395_c), EC 4.2.99.9, 2.5.1.48
   L-Cysteine + O-Succinyl-L-homoserine <=> L-Cystathionine + H+ + Succinate  (cytosol)
   Genes: MXAN_0970 or (MXAN_1955 and MXAN_1966)
   Rhea 20400, 20398; KEGG R03260; MetaNetX MNXR104380

20. O-acetyl-L-homoserine:hydrogen sulfide S-(3-amino-3-carboxypropyl)transferase [c] (rxn00952_c), EC 2.5.1.49, 4.2.99.10
   O-Acetyl-L-homoserine + H2S => Acetate + Homocysteine  (cytosol)
   Genes: MXAN_1955 and MXAN_1966
   Rhea 27825; KEGG R01287; MetaNetX MNXR138035, MNXR95631

21. RXN-721 (rxn28338_c)
   O-Acetyl-L-homoserine + L-Cysteine => L-Cystathionine + Acetate + H+  (cytosol)
   Genes: MXAN_0970
   KEGG R03217

22. Acetyl-CoA:L-homoserine O-acetyltransferase (rxn01303_c), EC 2.3.1.31
   Acetyl-CoA + L-Homoserine => O-Acetyl-L-homoserine + CoA  (cytosol)
   Genes: MXAN_4158 and MXAN_5902
   Rhea 13704; KEGG R01776; MetaNetX MNXR100736